One subsystem of Mpul_smetana (saranicolesousa/S4WC), a genome-scale metabolic model of an organism or community that the file does not name: 10 reactions and 14 genes.
The model file names no subsystems; reactions are grouped by the subsystem or pathway that their identifiers have in BiGG, VMH, KEGG or MetaCyc, so a group may be only a fragment of its pathway.

- (S)-malate + NAD(1-) → CO2 + NADH(2-) + pyruvate in the mitochondrion. (S)-malate:NAD+ oxidoreductase (decarboxylating) (1.1.1.38|1.1.1.39), encoded by QBM90710.1. KEGG R00214.
- (S)-malate + NADP(3-) → CO2 + NADPH(4-) + pyruvate in the mitochondrion. (S)-Malate:NADP+ oxidoreductase(oxaloacetate-decarboxylating) (1.1.1.40) (EC 1.1.1.38), encoded by QBM90710.1. KEGG R00216.
- acetyl-CoA(4-) + glyoxylate + H2O → coenzyme A(4-) + H+ + (S)-malate in the cytosol. acetyl-CoA:glyoxylate C-acetyltransferase (thioester-hydrolysing. carboxymethyl-forming);L-Malate glyoxylate-lyase (CoA-acetylating) (2.3.3.9), encoded by QBM88170.1. KEGG R00472.
- CDP(3-) + H+ + phosphonatoenolpyruvate → CTP(4-) + pyruvate in the cytosol. NTP:pyruvate O2-phosphotransferase (2.7.1.40), encoded by QBM89922.1. KEGG R02320.
- H+ + oxaloacetate(2-) → CO2 + pyruvate in the cytosol. oxaloacetate carboxy-lyase (pyruvate-forming) (EC 4.1.3.17, 4.1.1.3, 1.1.1.38, 1.1.1.40, 4.1.1.112), encoded by QBM86305.1 or QBM85731.1 or QBM88207.1. KEGG R00217.
- (S)-lactate [cytosol] + 2 ferricytochrome c [mitochondrion] → 2 ferrocytochrome c [mitochondrion] + 2 H+ [cytosol] + pyruvate [cytosol]. L-lactate dehydrogenase (cytochrome) (1.1.2.3), encoded by QBM90553.1. KEGG R00196.
- 2 ferricytochrome c [mitochondrion] + (R)-lactate [cytosol] → 2 ferrocytochrome c [mitochondrion] + 2 H+ [cytosol] + pyruvate [cytosol]. D-lactate dehydrogenase (cytochrome) (1.1.2.4), encoded by QBM89163.1 or QBM90089.1. KEGG R00197.
- H2O + (R)-S-lactoylglutathionate → reduced glutathione + (R)-lactate in the cytosol. (R)-S-Lactoylglutathione hydrolase (3.1.2.6), encoded by QBM85866.1. KEGG R01736.
- reduced glutathione + methylglyoxal → (R)-S-lactoylglutathionate + H+ in the cytosol. (R)-S-Lactoylglutathione methylglyoxal-lyase (isomerizing) (4.4.1.5), encoded by QBM85608.1. KEGG R02530.
- (R)-lactate + H+ → H2O + methylglyoxal in the cytosol. (R)-lactate hydro-lyase (EC 4.2.1.130), encoded by QBM90313.1 or QBM86404.1 or QBM89270.1. KEGG R09796.

Genes: QBM90710.1, QBM89163.1, QBM90089.1, QBM88170.1, QBM89922.1, QBM85866.1, QBM86305.1, QBM85731.1, QBM88207.1, QBM90313.1, QBM86404.1, QBM89270.1, QBM85608.1, QBM90553.1

Subsystem: Pyruvate metabolism